One subsystem of AGORA2 Escherichia coli EC1846, a genome-scale metabolic model of Escherichia coli EC1846, version 2.01: 3 reactions and 2 genes.

- 3-Hydroxy-OPC4-CoA + Nicotinamide adenine dinucleotide ⇌ 3-Oxo-OPC4-CoA + proton + Nicotinamide adenine dinucleotide - reduced in the cytosol. 3-Hydroxy-OPC4-CoA :NAD+ Oxidoreductase, encoded by ECEC1846_RS02915 or ECEC1846_RS10835.
- 3-Hydroxy-OPC6-CoA + Nicotinamide adenine dinucleotide ⇌ 3-Oxo-OPC6-CoA + proton + Nicotinamide adenine dinucleotide - reduced in the cytosol. 3-Hydroxy-OPC6-CoA:NAD+ Oxidoreductase, encoded by ECEC1846_RS02915 or ECEC1846_RS10835.
- 3-Hydroxy-OPC8-CoA + Nicotinamide adenine dinucleotide ⇌ 3-Oxo-OPC8-CoA + proton + Nicotinamide adenine dinucleotide - reduced in the cytosol. 3-Hydroxy-OPC8-CoA:NAD+ Oxidoreductase, encoded by ECEC1846_RS02915 or ECEC1846_RS10835.

Subsystem: Fatty acid biosynthesis